AGORA2 uncultured Clostridium sp ERR1022438: Exchange/demand reaction
Organism: uncultured Clostridium sp ERR1022438
129 reactions and 207 genes.

- ATP + H2O -> ADP + H+ + phosphate in the cytosol. Demand for ATP, Cytosolic, no gene assigned. MetaNetX MNXR892.
- -> DNA replication in the cytosol. DNA replication, encoded by (uncultured_Clostridium_sp_ERR1022438.RAST.CDS.4916 or uncultured_Clostridium_sp_ERR1022438.RAST.CDS.2756) or (uncultured_Clostridium_sp_ERR1022438.RAST.CDS.2712 or uncultured_Clostridium_sp_ERR1022438.RAST.CDS.5019 or uncultured_Clostridium_sp_ERR1022438.RAST.CDS.2280) or ((uncultured_Clostridium_sp_ERR1022438.RAST.CDS.4697 or uncultured_Clostridium_sp_ERR1022438.RAST.CDS.2808) and (uncultured_Clostridium_sp_ERR1022438.RAST.CDS.2453 or uncultured_Clostridium_sp_ERR1022438.RAST.CDS.4986 or uncultured_Clostridium_sp_ERR1022438.RAST.CDS.1416) and (uncultured_Clostridium_sp_ERR1022438.RAST.CDS.4846 or uncultured_Clostridium_sp_ERR1022438.RAST.CDS.2821) and (uncultured_Clostridium_sp_ERR1022438.RAST.CDS.2822 or uncultured_Clostridium_sp_ERR1022438.RAST.CDS.4845) and uncultured_Clostridium_sp_ERR1022438.RAST.CDS.3828 and (uncultured_Clostridium_sp_ERR1022438.RAST.CDS.3624 or uncultured_Clostridium_sp_ERR1022438.RAST.CDS.1683) and uncultured_Clostridium_sp_ERR1022438.RAST.CDS.3970 and (uncultured_Clostridium_sp_ERR1022438.RAST.CDS.3634 or uncultured_Clostridium_sp_ERR1022438.RAST.CDS.1687) and (uncultured_Clostridium_sp_ERR1022438.RAST.CDS.1689 or uncultured_Clostridium_sp_ERR1022438.RAST.CDS.3635) and (uncultured_Clostridium_sp_ERR1022438.RAST.CDS.3628 or uncultured_Clostridium_sp_ERR1022438.RAST.CDS.1684) and (uncultured_Clostridium_sp_ERR1022438.RAST.CDS.5994 or uncultured_Clostridium_sp_ERR1022438.RAST.CDS.682) and (uncultured_Clostridium_sp_ERR1022438.RAST.CDS.2382 or uncultured_Clostridium_sp_ERR1022438.RAST.CDS.1294) and (uncultured_Clostridium_sp_ERR1022438.RAST.CDS.375 or uncultured_Clostridium_sp_ERR1022438.RAST.CDS.3077) and (uncultured_Clostridium_sp_ERR1022438.RAST.CDS.2401 or uncultured_Clostridium_sp_ERR1022438.RAST.CDS.4140) and uncultured_Clostridium_sp_ERR1022438.RAST.CDS.1138 and (uncultured_Clostridium_sp_ERR1022438.RAST.CDS.829 or uncultured_Clostridium_sp_ERR1022438.RAST.CDS.841 or uncultured_Clostridium_sp_ERR1022438.RAST.CDS.1299) and (uncultured_Clostridium_sp_ERR1022438.RAST.CDS.1235 or uncultured_Clostridium_sp_ERR1022438.RAST.CDS.173)).
- -> Protein biosynthesis in the cytosol. Protein biosynthesis, encoded by (uncultured_Clostridium_sp_ERR1022438.RAST.CDS.3546 or uncultured_Clostridium_sp_ERR1022438.RAST.CDS.3002) or ((uncultured_Clostridium_sp_ERR1022438.RAST.CDS.536 or uncultured_Clostridium_sp_ERR1022438.RAST.CDS.5614) and (uncultured_Clostridium_sp_ERR1022438.RAST.CDS.5611 or uncultured_Clostridium_sp_ERR1022438.RAST.CDS.539) and (uncultured_Clostridium_sp_ERR1022438.RAST.CDS.3552 or uncultured_Clostridium_sp_ERR1022438.RAST.CDS.3008) and (uncultured_Clostridium_sp_ERR1022438.RAST.CDS.544 or uncultured_Clostridium_sp_ERR1022438.RAST.CDS.5606) and (uncultured_Clostridium_sp_ERR1022438.RAST.CDS.5052 or uncultured_Clostridium_sp_ERR1022438.RAST.CDS.1642) and (uncultured_Clostridium_sp_ERR1022438.RAST.CDS.1917 or uncultured_Clostridium_sp_ERR1022438.RAST.CDS.1482) and (uncultured_Clostridium_sp_ERR1022438.RAST.CDS.5610 or uncultured_Clostridium_sp_ERR1022438.RAST.CDS.540) and (uncultured_Clostridium_sp_ERR1022438.RAST.CDS.4617 or uncultured_Clostridium_sp_ERR1022438.RAST.CDS.4768) and (uncultured_Clostridium_sp_ERR1022438.RAST.CDS.849 or uncultured_Clostridium_sp_ERR1022438.RAST.CDS.4432 or uncultured_Clostridium_sp_ERR1022438.RAST.CDS.2870) and (uncultured_Clostridium_sp_ERR1022438.RAST.CDS.1881 or uncultured_Clostridium_sp_ERR1022438.RAST.CDS.2750) and (uncultured_Clostridium_sp_ERR1022438.RAST.CDS.846 or uncultured_Clostridium_sp_ERR1022438.RAST.CDS.995) and (uncultured_Clostridium_sp_ERR1022438.RAST.CDS.538 or uncultured_Clostridium_sp_ERR1022438.RAST.CDS.5612) and (uncultured_Clostridium_sp_ERR1022438.RAST.CDS.5620 or uncultured_Clostridium_sp_ERR1022438.RAST.CDS.530) and (uncultured_Clostridium_sp_ERR1022438.RAST.CDS.4795 or uncultured_Clostridium_sp_ERR1022438.RAST.CDS.4449) and (uncultured_Clostridium_sp_ERR1022438.RAST.CDS.5601 or uncultured_Clostridium_sp_ERR1022438.RAST.CDS.549) and (uncultured_Clostridium_sp_ERR1022438.RAST.CDS.532 or uncultured_Clostridium_sp_ERR1022438.RAST.CDS.5618) and (uncultured_Clostridium_sp_ERR1022438.RAST.CDS.2378 or uncultured_Clostridium_sp_ERR1022438.RAST.CDS.2702) and (uncultured_Clostridium_sp_ERR1022438.RAST.CDS.5846 or uncultured_Clostridium_sp_ERR1022438.RAST.CDS.256) and (uncultured_Clostridium_sp_ERR1022438.RAST.CDS.994 or uncultured_Clostridium_sp_ERR1022438.RAST.CDS.847) and (uncultured_Clostridium_sp_ERR1022438.RAST.CDS.4985 or uncultured_Clostridium_sp_ERR1022438.RAST.CDS.1417) and (uncultured_Clostridium_sp_ERR1022438.RAST.CDS.4695 or uncultured_Clostridium_sp_ERR1022438.RAST.CDS.2806) and (uncultured_Clostridium_sp_ERR1022438.RAST.CDS.1306 or uncultured_Clostridium_sp_ERR1022438.RAST.CDS.4749) and (uncultured_Clostridium_sp_ERR1022438.RAST.CDS.1182 or uncultured_Clostridium_sp_ERR1022438.RAST.CDS.5754) and (uncultured_Clostridium_sp_ERR1022438.RAST.CDS.4720 or uncultured_Clostridium_sp_ERR1022438.RAST.CDS.6284 or uncultured_Clostridium_sp_ERR1022438.RAST.CDS.5271) and (uncultured_Clostridium_sp_ERR1022438.RAST.CDS.3004 or uncultured_Clostridium_sp_ERR1022438.RAST.CDS.3548) and (uncultured_Clostridium_sp_ERR1022438.RAST.CDS.556 or uncultured_Clostridium_sp_ERR1022438.RAST.CDS.5594) and (uncultured_Clostridium_sp_ERR1022438.RAST.CDS.3638 or uncultured_Clostridium_sp_ERR1022438.RAST.CDS.1694) and (uncultured_Clostridium_sp_ERR1022438.RAST.CDS.5605 or uncultured_Clostridium_sp_ERR1022438.RAST.CDS.545) and (uncultured_Clostridium_sp_ERR1022438.RAST.CDS.4433 or uncultured_Clostridium_sp_ERR1022438.RAST.CDS.2871) and (uncultured_Clostridium_sp_ERR1022438.RAST.CDS.2824 or uncultured_Clostridium_sp_ERR1022438.RAST.CDS.221) and (uncultured_Clostridium_sp_ERR1022438.RAST.CDS.4016 or uncultured_Clostridium_sp_ERR1022438.RAST.CDS.4513) and (uncultured_Clostridium_sp_ERR1022438.RAST.CDS.3432 or uncultured_Clostridium_sp_ERR1022438.RAST.CDS.6177) and (uncultured_Clostridium_sp_ERR1022438.RAST.CDS.5613 or uncultured_Clostridium_sp_ERR1022438.RAST.CDS.537) and (uncultured_Clostridium_sp_ERR1022438.RAST.CDS.5142 or uncultured_Clostridium_sp_ERR1022438.RAST.CDS.855) and (uncultured_Clostridium_sp_ERR1022438.RAST.CDS.1291 or uncultured_Clostridium_sp_ERR1022438.RAST.CDS.2318) and (uncultured_Clostridium_sp_ERR1022438.RAST.CDS.5412 or uncultured_Clostridium_sp_ERR1022438.RAST.CDS.830) and (uncultured_Clostridium_sp_ERR1022438.RAST.CDS.541 or uncultured_Clostridium_sp_ERR1022438.RAST.CDS.5609) and (uncultured_Clostridium_sp_ERR1022438.RAST.CDS.4987 or uncultured_Clostridium_sp_ERR1022438.RAST.CDS.1415) and (uncultured_Clostridium_sp_ERR1022438.RAST.CDS.1880 or uncultured_Clostridium_sp_ERR1022438.RAST.CDS.2749) and (uncultured_Clostridium_sp_ERR1022438.RAST.CDS.535 or uncultured_Clostridium_sp_ERR1022438.RAST.CDS.5615) and (uncultured_Clostridium_sp_ERR1022438.RAST.CDS.5616 or uncultured_Clostridium_sp_ERR1022438.RAST.CDS.534) and (uncultured_Clostridium_sp_ERR1022438.RAST.CDS.3214 or uncultured_Clostridium_sp_ERR1022438.RAST.CDS.2753) and (uncultured_Clostridium_sp_ERR1022438.RAST.CDS.5604 or uncultured_Clostridium_sp_ERR1022438.RAST.CDS.546) and (uncultured_Clostridium_sp_ERR1022438.RAST.CDS.5847 or uncultured_Clostridium_sp_ERR1022438.RAST.CDS.255) and (uncultured_Clostridium_sp_ERR1022438.RAST.CDS.557 or uncultured_Clostridium_sp_ERR1022438.RAST.CDS.5593) and (uncultured_Clostridium_sp_ERR1022438.RAST.CDS.4840 or uncultured_Clostridium_sp_ERR1022438.RAST.CDS.3556) and (uncultured_Clostridium_sp_ERR1022438.RAST.CDS.3242 or uncultured_Clostridium_sp_ERR1022438.RAST.CDS.3387) and (uncultured_Clostridium_sp_ERR1022438.RAST.CDS.3003 or uncultured_Clostridium_sp_ERR1022438.RAST.CDS.3547) and (uncultured_Clostridium_sp_ERR1022438.RAST.CDS.531 or uncultured_Clostridium_sp_ERR1022438.RAST.CDS.5619) and (uncultured_Clostridium_sp_ERR1022438.RAST.CDS.3354 or uncultured_Clostridium_sp_ERR1022438.RAST.CDS.6283) and (uncultured_Clostridium_sp_ERR1022438.RAST.CDS.5595 or uncultured_Clostridium_sp_ERR1022438.RAST.CDS.555) and (uncultured_Clostridium_sp_ERR1022438.RAST.CDS.5590 or uncultured_Clostridium_sp_ERR1022438.RAST.CDS.560) and (uncultured_Clostridium_sp_ERR1022438.RAST.CDS.2319 or uncultured_Clostridium_sp_ERR1022438.RAST.CDS.1290) and (uncultured_Clostridium_sp_ERR1022438.RAST.CDS.2782 or uncultured_Clostridium_sp_ERR1022438.RAST.CDS.1723) and (uncultured_Clostridium_sp_ERR1022438.RAST.CDS.1405 or uncultured_Clostridium_sp_ERR1022438.RAST.CDS.5029) and uncultured_Clostridium_sp_ERR1022438.RAST.CDS.848 and (uncultured_Clostridium_sp_ERR1022438.RAST.CDS.3430 or uncultured_Clostridium_sp_ERR1022438.RAST.CDS.6175) and (uncultured_Clostridium_sp_ERR1022438.RAST.CDS.3653 or uncultured_Clostridium_sp_ERR1022438.RAST.CDS.4684) and (uncultured_Clostridium_sp_ERR1022438.RAST.CDS.558 or uncultured_Clostridium_sp_ERR1022438.RAST.CDS.5592) and (uncultured_Clostridium_sp_ERR1022438.RAST.CDS.5179 or uncultured_Clostridium_sp_ERR1022438.RAST.CDS.6239) and (uncultured_Clostridium_sp_ERR1022438.RAST.CDS.4992 or uncultured_Clostridium_sp_ERR1022438.RAST.CDS.5400) and (uncultured_Clostridium_sp_ERR1022438.RAST.CDS.543 or uncultured_Clostridium_sp_ERR1022438.RAST.CDS.5607) and (uncultured_Clostridium_sp_ERR1022438.RAST.CDS.4098 or uncultured_Clostridium_sp_ERR1022438.RAST.CDS.5215) and (uncultured_Clostridium_sp_ERR1022438.RAST.CDS.533 or uncultured_Clostridium_sp_ERR1022438.RAST.CDS.5617) and (uncultured_Clostridium_sp_ERR1022438.RAST.CDS.548 or uncultured_Clostridium_sp_ERR1022438.RAST.CDS.5602) and (uncultured_Clostridium_sp_ERR1022438.RAST.CDS.5608 or uncultured_Clostridium_sp_ERR1022438.RAST.CDS.542) and (uncultured_Clostridium_sp_ERR1022438.RAST.CDS.3764 or uncultured_Clostridium_sp_ERR1022438.RAST.CDS.3969) and (uncultured_Clostridium_sp_ERR1022438.RAST.CDS.5214 or uncultured_Clostridium_sp_ERR1022438.RAST.CDS.4099) and (uncultured_Clostridium_sp_ERR1022438.RAST.CDS.5465 or uncultured_Clostridium_sp_ERR1022438.RAST.CDS.4064) and (uncultured_Clostridium_sp_ERR1022438.RAST.CDS.5621 or uncultured_Clostridium_sp_ERR1022438.RAST.CDS.529) and (uncultured_Clostridium_sp_ERR1022438.RAST.CDS.547 or uncultured_Clostridium_sp_ERR1022438.RAST.CDS.5603) and (uncultured_Clostridium_sp_ERR1022438.RAST.CDS.6243 or uncultured_Clostridium_sp_ERR1022438.RAST.CDS.3370)) or uncultured_Clostridium_sp_ERR1022438.RAST.CDS.4039 or (uncultured_Clostridium_sp_ERR1022438.RAST.CDS.5398 or uncultured_Clostridium_sp_ERR1022438.RAST.CDS.3085) or (uncultured_Clostridium_sp_ERR1022438.RAST.CDS.3005 or uncultured_Clostridium_sp_ERR1022438.RAST.CDS.3549).
- -> RNA transcription in the cytosol. RNA transcription, encoded by (uncultured_Clostridium_sp_ERR1022438.RAST.CDS.3830 or uncultured_Clostridium_sp_ERR1022438.RAST.CDS.2757 or uncultured_Clostridium_sp_ERR1022438.RAST.CDS.4917 or uncultured_Clostridium_sp_ERR1022438.RAST.CDS.469 or uncultured_Clostridium_sp_ERR1022438.RAST.CDS.2297) and (uncultured_Clostridium_sp_ERR1022438.RAST.CDS.4086 or uncultured_Clostridium_sp_ERR1022438.RAST.CDS.4087 or uncultured_Clostridium_sp_ERR1022438.RAST.CDS.5216 or uncultured_Clostridium_sp_ERR1022438.RAST.CDS.5217) and (uncultured_Clostridium_sp_ERR1022438.RAST.CDS.559 or uncultured_Clostridium_sp_ERR1022438.RAST.CDS.5591) and (uncultured_Clostridium_sp_ERR1022438.RAST.CDS.1297 or uncultured_Clostridium_sp_ERR1022438.RAST.CDS.842) and (uncultured_Clostridium_sp_ERR1022438.RAST.CDS.5217 or uncultured_Clostridium_sp_ERR1022438.RAST.CDS.4086 or uncultured_Clostridium_sp_ERR1022438.RAST.CDS.4087 or uncultured_Clostridium_sp_ERR1022438.RAST.CDS.5216) and (uncultured_Clostridium_sp_ERR1022438.RAST.CDS.4520 or uncultured_Clostridium_sp_ERR1022438.RAST.CDS.4025) and (uncultured_Clostridium_sp_ERR1022438.RAST.CDS.3639 or uncultured_Clostridium_sp_ERR1022438.RAST.CDS.1695).
Boundary reactions, cytosol, leaves the system: Hydroquinone; Ubiquinol-8; teichuronic acid (GlcA + GalNac, 45 repeating unit).
Boundary reactions, cytosol, both ways: 4,5-dihydroxy-2,3-pentanedione; Produced biomass; Peptidoglycan polymer (n-1 subunits).
Boundary reactions, extracellular space, both ways: 1,2-Diacyl-sn-glycerol (dioctadecanoyl, n-C18:0); L-cysteate(1-); Acetate; Acetaldehyde; N-acetyl-D-glucosamine; Adenosylcobalamin; D-alanine; L-alanine; D-Alanyl-D-alanine; L-alanyl-L-aspartate; L-alanyl-L-glutamine; L-alanyl-L-glutamate; L-alanylglycine; L-alanyl-L-histidine; L-alanyl-L-leucine; L-alanyl-L-threonine; S-Adenosyl-L-methionine; Arbutin; L-arginine; Arsenobetaine; Biotin; butanesulfonate; calcium(2+); Cob(I)alamin; Cob(II)alamin; Cadmium; L-cysteinylglycine; Citrate; Chloride; Carbon dioxide; Co2+; chromate; Cu2+; 2-deoxy-D-ribose; ethanesulfonate; Ethanol; Fe2+; Fe3+; Folate; Formate; D-Fructose; Fumarate; D-Galactose; galactitol; D-Glucosamine; D-glucose; L-glutamine; L-glutamate; Glycine; Glycyl-L-asparagine; Glycyl-L-aspartate; glycine betaine; Glycerol; Gly-Cys; Glycyl-L-glutamine; Glycyl-L-glutamate; Glycylleucine; Glycyl-L-methionine; Glycylphenylalanine; Glycylproline; Glycyl-L-tyrosine; proton; Water; hexanesulfonate; Hg2+; L-isoleucine; Isethionic acid; potassium; L-leucine; L-malate; Maltose; D-Mannose; mannotriose (beta-1,4); D-Methionine; L-methionine; L-methionyl-L-alanine; L-methionine-R-sulfoxide; L-Methionine Sulfoxide; magnesium; Mn2+; D-Mannitol; 3-(n-Morpholino)Propanesulfonic Acid; methanesulfonate; Sodium; Nicotinate; Ammonium; nickel; O2; Ornithine; Lead; L-phenylalanine; Protoheme; hydrogenphosphate; (R)-Pantothenate; Diphosphate; L-proline; Putrescine; Pyridoxal; Ubiquinone-8; D-ribose; Riboflavin; Salicin; D-glucitol; Siroheme; sulfate; Spermidine; Succinate; Sucrose; sulfoacetate; Taurine; Thiamin; Thymidine; Trehalose; L-tryptophan; uracil; L-valine; Xanthine; aldehydo-D-xylose; Zinc.

Genes: uncultured_Clostridium_sp_ERR1022438.RAST.CDS.4916, uncultured_Clostridium_sp_ERR1022438.RAST.CDS.2756, uncultured_Clostridium_sp_ERR1022438.RAST.CDS.2712, uncultured_Clostridium_sp_ERR1022438.RAST.CDS.5019, uncultured_Clostridium_sp_ERR1022438.RAST.CDS.2280, uncultured_Clostridium_sp_ERR1022438.RAST.CDS.4697, uncultured_Clostridium_sp_ERR1022438.RAST.CDS.2808, uncultured_Clostridium_sp_ERR1022438.RAST.CDS.2453, uncultured_Clostridium_sp_ERR1022438.RAST.CDS.4986, uncultured_Clostridium_sp_ERR1022438.RAST.CDS.1416, uncultured_Clostridium_sp_ERR1022438.RAST.CDS.4846, uncultured_Clostridium_sp_ERR1022438.RAST.CDS.2821, uncultured_Clostridium_sp_ERR1022438.RAST.CDS.2822, uncultured_Clostridium_sp_ERR1022438.RAST.CDS.4845, uncultured_Clostridium_sp_ERR1022438.RAST.CDS.3828, uncultured_Clostridium_sp_ERR1022438.RAST.CDS.3624, uncultured_Clostridium_sp_ERR1022438.RAST.CDS.1683, uncultured_Clostridium_sp_ERR1022438.RAST.CDS.3970, uncultured_Clostridium_sp_ERR1022438.RAST.CDS.3634, uncultured_Clostridium_sp_ERR1022438.RAST.CDS.1687, uncultured_Clostridium_sp_ERR1022438.RAST.CDS.1689, uncultured_Clostridium_sp_ERR1022438.RAST.CDS.3635, uncultured_Clostridium_sp_ERR1022438.RAST.CDS.3628, uncultured_Clostridium_sp_ERR1022438.RAST.CDS.1684, uncultured_Clostridium_sp_ERR1022438.RAST.CDS.5994, uncultured_Clostridium_sp_ERR1022438.RAST.CDS.682, uncultured_Clostridium_sp_ERR1022438.RAST.CDS.2382, uncultured_Clostridium_sp_ERR1022438.RAST.CDS.1294, uncultured_Clostridium_sp_ERR1022438.RAST.CDS.375, uncultured_Clostridium_sp_ERR1022438.RAST.CDS.3077, uncultured_Clostridium_sp_ERR1022438.RAST.CDS.2401, uncultured_Clostridium_sp_ERR1022438.RAST.CDS.4140, uncultured_Clostridium_sp_ERR1022438.RAST.CDS.1138, uncultured_Clostridium_sp_ERR1022438.RAST.CDS.829, uncultured_Clostridium_sp_ERR1022438.RAST.CDS.841, uncultured_Clostridium_sp_ERR1022438.RAST.CDS.1299, uncultured_Clostridium_sp_ERR1022438.RAST.CDS.1235, uncultured_Clostridium_sp_ERR1022438.RAST.CDS.173, uncultured_Clostridium_sp_ERR1022438.RAST.CDS.3546, uncultured_Clostridium_sp_ERR1022438.RAST.CDS.3002, uncultured_Clostridium_sp_ERR1022438.RAST.CDS.536, uncultured_Clostridium_sp_ERR1022438.RAST.CDS.5614, uncultured_Clostridium_sp_ERR1022438.RAST.CDS.5611, uncultured_Clostridium_sp_ERR1022438.RAST.CDS.539, uncultured_Clostridium_sp_ERR1022438.RAST.CDS.3552, uncultured_Clostridium_sp_ERR1022438.RAST.CDS.3008, uncultured_Clostridium_sp_ERR1022438.RAST.CDS.544, uncultured_Clostridium_sp_ERR1022438.RAST.CDS.5606, uncultured_Clostridium_sp_ERR1022438.RAST.CDS.5052, uncultured_Clostridium_sp_ERR1022438.RAST.CDS.1642, uncultured_Clostridium_sp_ERR1022438.RAST.CDS.1917, uncultured_Clostridium_sp_ERR1022438.RAST.CDS.1482, uncultured_Clostridium_sp_ERR1022438.RAST.CDS.5610, uncultured_Clostridium_sp_ERR1022438.RAST.CDS.540, uncultured_Clostridium_sp_ERR1022438.RAST.CDS.4617, uncultured_Clostridium_sp_ERR1022438.RAST.CDS.4768, uncultured_Clostridium_sp_ERR1022438.RAST.CDS.849, uncultured_Clostridium_sp_ERR1022438.RAST.CDS.4432, uncultured_Clostridium_sp_ERR1022438.RAST.CDS.2870, uncultured_Clostridium_sp_ERR1022438.RAST.CDS.1881, uncultured_Clostridium_sp_ERR1022438.RAST.CDS.2750, uncultured_Clostridium_sp_ERR1022438.RAST.CDS.846, uncultured_Clostridium_sp_ERR1022438.RAST.CDS.995, uncultured_Clostridium_sp_ERR1022438.RAST.CDS.538, uncultured_Clostridium_sp_ERR1022438.RAST.CDS.5612, uncultured_Clostridium_sp_ERR1022438.RAST.CDS.5620, uncultured_Clostridium_sp_ERR1022438.RAST.CDS.530, uncultured_Clostridium_sp_ERR1022438.RAST.CDS.4795, uncultured_Clostridium_sp_ERR1022438.RAST.CDS.4449, uncultured_Clostridium_sp_ERR1022438.RAST.CDS.5601, uncultured_Clostridium_sp_ERR1022438.RAST.CDS.549, uncultured_Clostridium_sp_ERR1022438.RAST.CDS.532, uncultured_Clostridium_sp_ERR1022438.RAST.CDS.5618, uncultured_Clostridium_sp_ERR1022438.RAST.CDS.2378, uncultured_Clostridium_sp_ERR1022438.RAST.CDS.2702, uncultured_Clostridium_sp_ERR1022438.RAST.CDS.5846, uncultured_Clostridium_sp_ERR1022438.RAST.CDS.256, uncultured_Clostridium_sp_ERR1022438.RAST.CDS.994, uncultured_Clostridium_sp_ERR1022438.RAST.CDS.847, uncultured_Clostridium_sp_ERR1022438.RAST.CDS.4985, uncultured_Clostridium_sp_ERR1022438.RAST.CDS.1417, uncultured_Clostridium_sp_ERR1022438.RAST.CDS.4695, uncultured_Clostridium_sp_ERR1022438.RAST.CDS.2806, uncultured_Clostridium_sp_ERR1022438.RAST.CDS.1306, uncultured_Clostridium_sp_ERR1022438.RAST.CDS.4749, uncultured_Clostridium_sp_ERR1022438.RAST.CDS.1182, uncultured_Clostridium_sp_ERR1022438.RAST.CDS.5754, uncultured_Clostridium_sp_ERR1022438.RAST.CDS.4720, uncultured_Clostridium_sp_ERR1022438.RAST.CDS.6284, uncultured_Clostridium_sp_ERR1022438.RAST.CDS.5271, uncultured_Clostridium_sp_ERR1022438.RAST.CDS.3004, uncultured_Clostridium_sp_ERR1022438.RAST.CDS.3548, uncultured_Clostridium_sp_ERR1022438.RAST.CDS.556, uncultured_Clostridium_sp_ERR1022438.RAST.CDS.5594, uncultured_Clostridium_sp_ERR1022438.RAST.CDS.3638, uncultured_Clostridium_sp_ERR1022438.RAST.CDS.1694, uncultured_Clostridium_sp_ERR1022438.RAST.CDS.5605, uncultured_Clostridium_sp_ERR1022438.RAST.CDS.545, uncultured_Clostridium_sp_ERR1022438.RAST.CDS.4433, uncultured_Clostridium_sp_ERR1022438.RAST.CDS.2871, uncultured_Clostridium_sp_ERR1022438.RAST.CDS.2824, uncultured_Clostridium_sp_ERR1022438.RAST.CDS.221, uncultured_Clostridium_sp_ERR1022438.RAST.CDS.4016, uncultured_Clostridium_sp_ERR1022438.RAST.CDS.4513, uncultured_Clostridium_sp_ERR1022438.RAST.CDS.3432, uncultured_Clostridium_sp_ERR1022438.RAST.CDS.6177, uncultured_Clostridium_sp_ERR1022438.RAST.CDS.5613, uncultured_Clostridium_sp_ERR1022438.RAST.CDS.537, uncultured_Clostridium_sp_ERR1022438.RAST.CDS.5142, uncultured_Clostridium_sp_ERR1022438.RAST.CDS.855, uncultured_Clostridium_sp_ERR1022438.RAST.CDS.1291, uncultured_Clostridium_sp_ERR1022438.RAST.CDS.2318, uncultured_Clostridium_sp_ERR1022438.RAST.CDS.5412, uncultured_Clostridium_sp_ERR1022438.RAST.CDS.830, uncultured_Clostridium_sp_ERR1022438.RAST.CDS.541, uncultured_Clostridium_sp_ERR1022438.RAST.CDS.5609, uncultured_Clostridium_sp_ERR1022438.RAST.CDS.4987, uncultured_Clostridium_sp_ERR1022438.RAST.CDS.1415, uncultured_Clostridium_sp_ERR1022438.RAST.CDS.1880, uncultured_Clostridium_sp_ERR1022438.RAST.CDS.2749, uncultured_Clostridium_sp_ERR1022438.RAST.CDS.535, uncultured_Clostridium_sp_ERR1022438.RAST.CDS.5615, uncultured_Clostridium_sp_ERR1022438.RAST.CDS.5616, uncultured_Clostridium_sp_ERR1022438.RAST.CDS.534, uncultured_Clostridium_sp_ERR1022438.RAST.CDS.3214, uncultured_Clostridium_sp_ERR1022438.RAST.CDS.2753, uncultured_Clostridium_sp_ERR1022438.RAST.CDS.5604, uncultured_Clostridium_sp_ERR1022438.RAST.CDS.546, uncultured_Clostridium_sp_ERR1022438.RAST.CDS.5847, uncultured_Clostridium_sp_ERR1022438.RAST.CDS.255, uncultured_Clostridium_sp_ERR1022438.RAST.CDS.557, uncultured_Clostridium_sp_ERR1022438.RAST.CDS.5593, uncultured_Clostridium_sp_ERR1022438.RAST.CDS.4840, uncultured_Clostridium_sp_ERR1022438.RAST.CDS.3556, uncultured_Clostridium_sp_ERR1022438.RAST.CDS.3242, uncultured_Clostridium_sp_ERR1022438.RAST.CDS.3387, uncultured_Clostridium_sp_ERR1022438.RAST.CDS.3003, uncultured_Clostridium_sp_ERR1022438.RAST.CDS.3547, uncultured_Clostridium_sp_ERR1022438.RAST.CDS.531, uncultured_Clostridium_sp_ERR1022438.RAST.CDS.5619, uncultured_Clostridium_sp_ERR1022438.RAST.CDS.3354, uncultured_Clostridium_sp_ERR1022438.RAST.CDS.6283, uncultured_Clostridium_sp_ERR1022438.RAST.CDS.5595, uncultured_Clostridium_sp_ERR1022438.RAST.CDS.555, uncultured_Clostridium_sp_ERR1022438.RAST.CDS.5590, uncultured_Clostridium_sp_ERR1022438.RAST.CDS.560, uncultured_Clostridium_sp_ERR1022438.RAST.CDS.2319, uncultured_Clostridium_sp_ERR1022438.RAST.CDS.1290, uncultured_Clostridium_sp_ERR1022438.RAST.CDS.2782, uncultured_Clostridium_sp_ERR1022438.RAST.CDS.1723, uncultured_Clostridium_sp_ERR1022438.RAST.CDS.1405, uncultured_Clostridium_sp_ERR1022438.RAST.CDS.5029, uncultured_Clostridium_sp_ERR1022438.RAST.CDS.848, uncultured_Clostridium_sp_ERR1022438.RAST.CDS.3430, uncultured_Clostridium_sp_ERR1022438.RAST.CDS.6175, uncultured_Clostridium_sp_ERR1022438.RAST.CDS.3653, uncultured_Clostridium_sp_ERR1022438.RAST.CDS.4684, uncultured_Clostridium_sp_ERR1022438.RAST.CDS.558, uncultured_Clostridium_sp_ERR1022438.RAST.CDS.5592, uncultured_Clostridium_sp_ERR1022438.RAST.CDS.5179, uncultured_Clostridium_sp_ERR1022438.RAST.CDS.6239, uncultured_Clostridium_sp_ERR1022438.RAST.CDS.4992, uncultured_Clostridium_sp_ERR1022438.RAST.CDS.5400, uncultured_Clostridium_sp_ERR1022438.RAST.CDS.543, uncultured_Clostridium_sp_ERR1022438.RAST.CDS.5607, uncultured_Clostridium_sp_ERR1022438.RAST.CDS.4098, uncultured_Clostridium_sp_ERR1022438.RAST.CDS.5215, uncultured_Clostridium_sp_ERR1022438.RAST.CDS.533, uncultured_Clostridium_sp_ERR1022438.RAST.CDS.5617, uncultured_Clostridium_sp_ERR1022438.RAST.CDS.548, uncultured_Clostridium_sp_ERR1022438.RAST.CDS.5602, uncultured_Clostridium_sp_ERR1022438.RAST.CDS.5608, uncultured_Clostridium_sp_ERR1022438.RAST.CDS.542, uncultured_Clostridium_sp_ERR1022438.RAST.CDS.3764, uncultured_Clostridium_sp_ERR1022438.RAST.CDS.3969, uncultured_Clostridium_sp_ERR1022438.RAST.CDS.5214, uncultured_Clostridium_sp_ERR1022438.RAST.CDS.4099, uncultured_Clostridium_sp_ERR1022438.RAST.CDS.5465, uncultured_Clostridium_sp_ERR1022438.RAST.CDS.4064, uncultured_Clostridium_sp_ERR1022438.RAST.CDS.5621, uncultured_Clostridium_sp_ERR1022438.RAST.CDS.529, uncultured_Clostridium_sp_ERR1022438.RAST.CDS.547, uncultured_Clostridium_sp_ERR1022438.RAST.CDS.5603, uncultured_Clostridium_sp_ERR1022438.RAST.CDS.6243, uncultured_Clostridium_sp_ERR1022438.RAST.CDS.3370, uncultured_Clostridium_sp_ERR1022438.RAST.CDS.4039, uncultured_Clostridium_sp_ERR1022438.RAST.CDS.5398, uncultured_Clostridium_sp_ERR1022438.RAST.CDS.3085, uncultured_Clostridium_sp_ERR1022438.RAST.CDS.3005, uncultured_Clostridium_sp_ERR1022438.RAST.CDS.3549, uncultured_Clostridium_sp_ERR1022438.RAST.CDS.3830, uncultured_Clostridium_sp_ERR1022438.RAST.CDS.2757, uncultured_Clostridium_sp_ERR1022438.RAST.CDS.4917, uncultured_Clostridium_sp_ERR1022438.RAST.CDS.469, uncultured_Clostridium_sp_ERR1022438.RAST.CDS.2297, uncultured_Clostridium_sp_ERR1022438.RAST.CDS.4086, uncultured_Clostridium_sp_ERR1022438.RAST.CDS.4087, uncultured_Clostridium_sp_ERR1022438.RAST.CDS.5216, uncultured_Clostridium_sp_ERR1022438.RAST.CDS.5217, uncultured_Clostridium_sp_ERR1022438.RAST.CDS.559, uncultured_Clostridium_sp_ERR1022438.RAST.CDS.5591, uncultured_Clostridium_sp_ERR1022438.RAST.CDS.1297, uncultured_Clostridium_sp_ERR1022438.RAST.CDS.842, uncultured_Clostridium_sp_ERR1022438.RAST.CDS.4520, uncultured_Clostridium_sp_ERR1022438.RAST.CDS.4025, uncultured_Clostridium_sp_ERR1022438.RAST.CDS.3639, uncultured_Clostridium_sp_ERR1022438.RAST.CDS.1695